Nitrogen metabolism in Gardnerella vaginalis
Subsystem of 2702.439 (emmamglass/bacterialvaginosis_interactions), a genome-scale metabolic model of Gardnerella vaginalis. It holds 3 reactions and 5 genes.
The model file names no subsystems; reactions are grouped by the subsystem or pathway that their identifiers have in BiGG, VMH, KEGG or MetaCyc, so a group may be only a fragment of its pathway.
Gene identifiers with a prefix, such as gvg:HMPREF0421_20758, appear to be sequence matches in KEGG and can belong to other species.

- Carbamate + ATP <-> ADP + Carbamoylphosphate in the cytosol. ATP:carbamate phosphotransferase (EC 2.7.2.2), encoded by haxi:HAALTHF_04080n or gvg:HMPREF0421_20758 or gvg:HMPREF0421_20757.
- Nitrite + 3 NADH + 4 H+ -> NH4OH + H2O + 3 NAD in the cytosol. ammonium-hydroxide:NADP+ oxidoreductase (EC 1.7.1.4), encoded by mah:MEALZ_2286.
- N2 + 16 H2O + 16 ATP + 8 Reducedferredoxin <-> H2 + 16 ADP + 16 Phosphate + 2 NH3 + 6 H+ + 8 Oxidizedferredoxin in the cytosol. reduced ferredoxin:dinitrogen oxidoreductase (ATP-hydrolysing) (EC 1.18.6.1), encoded by cyp:PCC8801_1785.